90245.4 (emmamglass/PATHGENN): Phenylpropanoid biosynthesis
Organism: Oligella urethralis
4 reactions and 4 genes.
The model file names no subsystems; reactions are grouped by the subsystem or pathway that their identifiers have in BiGG, VMH, KEGG or MetaCyc, so a group may be only a fragment of its pathway.
The model names genes by KEGG entries, such as lxy:O159_27230. These are probably homologs, not this organism's own genes.

- beta-D-Glucosyl-2-coumarinate + H2O ⇌ 2-Coumarinate + beta-D-Glucose in the cytosol. Beta-D-Glucosyl-2-Coumarinate Glucohydrolase (EC 3.2.1.21), encoded by lxy:O159_27230 or mfol:DXT68_14260.
- 5-Hydroxyferuloyl-CoA + S-Adenosyl-L-methionine ⇌ Sinapoyl-CoA + S-Adenosyl-homocysteine + H+ in the cytosol. S-Adenosyl-L-Methionine:Caffeoyl-Coa 3-O-Methyltransferase (EC 2.1.1.104), encoded by rrs:RoseRS_2965.
- 4-Coumarate + H+ → 4-Vinylphenol + CO2 in the cytosol. phenylacrylic acid decarboxylase (EC 4.1.1.-), encoded by our:CEQ07_09880.
- Caffeate + H+ → 3,4-Dihydroxystyrene + CO2 in the cytosol. rxn02415 (EC 4.1.1.-), encoded by our:CEQ07_09880.